TBepi2754Balanced (celawson87/reverseEcology): Histidine Biosynthesis
Organism: an organism or community that the file does not name
6 reactions and 6 genes.

- H2O + L-histidinol-phosphate → H+ + Phosphate + L-Histidinol in the cytoplasm. L-Histidinol-phosphate phosphohydrolase (EC 3.1.3.15), encoded by kb|g.236047.CDS.650.
- NAD + L-Histidinol ⇌ H+ + NADH + L-Histidinal in the cytoplasm. L-Histidinol:NAD+ oxidoreductase (EC 1.1.1.23), encoded by kb|g.236047.CDS.460.
- NAD + H2O + L-Histidinal → 2 H+ + NADH + L-Histidine in the cytoplasm. L-Histidinal:NAD+ oxidoreductase (EC 1.1.1.23), encoded by kb|g.236047.CDS.460.
- D-erythro-imidazol-glycerol-phosphate → H2O + imidazole acetol-phosphate in the cytoplasm. D-erythro-1-(Imidazol-4-yl)glycerol 3-phosphate hydro-lyase (EC 4.2.1.19), encoded by kb|g.236047.CDS.458.
- PPi + Phosphoribosyl-ATP → ATP + PRPP in the cytoplasm. 1-(5-Phospho-D-ribosyl)-ATP:pyrophosphate phosphoribosyl-transferase (EC 2.4.2.17), encoded by kb|g.236047.CDS.114.
- H+ + L-Glutamate + AICAR + D-erythro-imidazol-glycerol-phosphate → phosphoribulosylformimino-AICAR-phosphate + L-Glutamine in the cytoplasm. Imidazole-glycerol-3-phosphate synthase (EC 2.4.2.-, 4.1.3.-, 4.3.2.10), encoded by kb|g.236047.CDS.276 and kb|g.236047.CDS.457.

Genes: kb|g.236047.CDS.650, kb|g.236047.CDS.460, kb|g.236047.CDS.458, kb|g.236047.CDS.114, kb|g.236047.CDS.276, kb|g.236047.CDS.457